Ethylbenzene degradation in Bordetella parapertussis (strain 12822 / ATCC BAA-587 / NCTC 13253)
Subsystem of Path2Models BMID000000141341, a genome-scale metabolic model of Bordetella parapertussis (strain 12822 / ATCC BAA-587 / NCTC 13253). It holds 2 reactions and 7 genes.
The model assigns no subsystems; reactions are grouped by the KEGG pathway of their KEGG reaction, so a group may be only a fragment of its pathway. Arrows are two-way because the pipeline did not curate directions.

1. R05506 (MNXR59866_i), EC 2.3.1.-, 2.3.1.16
   CoA + 3-oxo-3-phenylpropionyl-CoA ⇌ acetyl-CoA(4-) + benzoyl-CoA  (intracellular)
   Genes: BPP2340 or BPP2569
   KEGG R05506

2. R05440 (MNXR16109_i), EC 1.14.12.-
   H(+) + NADH(2-) + ethylbenzene + dioxygen ⇌ cis-1,2-dihydro-3-ethylcatechol + NAD(+)  (intracellular)
   Genes: BPP0275 or BPP0276 or BPP2184 or BPP2189 or BPP2834
   KEGG R05440

Genes: BPP2340, BPP2569, BPP0275, BPP0276, BPP2184, BPP2189, BPP2834